tRNA charging in Geobacter sulfurreducens PCA
Subsystem of Geobacter (QCSB/FEM_GEM), a genome-scale metabolic model of Geobacter sulfurreducens PCA. It holds 20 reactions and 20 genes.
The model file names no subsystems; reactions are grouped by the subsystem or pathway that their identifiers have in BiGG, VMH, KEGG or MetaCyc, so a group may be only a fragment of its pathway.

1. Alanyl-tRNA synthetase (ALATRS), EC 6.1.1.7
   ATP + L-Alanine + tRNA(Ala) → AMP + Diphosphate + L-Alanyl-tRNA(Ala)  (cytosol)
   Genes: ALATRS

2. Arginyl-tRNA synthetase (ARGTRS), EC 6.1.1.19
   ATP + L-Arginine + tRNA(Arg) → AMP + Diphosphate + L-Arginyl-tRNA(Arg)  (cytosol)
   Genes: ARGTRS

3. Asparaginyl-tRNA synthetase (ASNTRS), EC 6.1.1.22
   ATP + L-Asparagine + tRNA(Asn) → AMP + Diphosphate + L-Asparaginyl-tRNA(Asn)  (cytosol)
   Genes: ASNTRS

4. Aspartyl-tRNA synthetase (ASPTRS), EC 6.1.1.12, 6.1.1.23
   ATP + L-Aspartate + tRNA(Asp) → AMP + Diphosphate + L-Aspartyl-tRNA(Asp)  (cytosol)
   Genes: ASPTRS

5. Cysteinyl-tRNA synthetase (CYSTRS), EC 6.1.1.15, 6.1.1.16
   ATP + L-Cysteine + tRNA(Cys) → AMP + Diphosphate + L-Cysteinyl-tRNA(Cys)  (cytosol)
   Genes: CYSTRS

6. Glutaminyl-tRNA synthetase (GLNTRS), EC 6.1.1.18
   ATP + L-Glutamine + tRNA(Gln) → AMP + Diphosphate + L-Glutaminyl-tRNA(Gln)  (cytosol)
   Genes: GSU3366

7. Glycyl-tRNA synthetase (GLYTRS), EC 6.1.1.14
   ATP + Glycine + tRNA(Gly) → AMP + Diphosphate + Glycyl-tRNA(Gly)  (cytosol)
   Genes: GLYTRS

8. Histidyl-tRNA synthetase (HISTRS), EC 6.1.1.21
   ATP + L-Histidine + tRNA(His) → AMP + Diphosphate + L-Histidyl-tRNA(His)  (cytosol)
   Genes: HISTRS

9. Isoleucyl-tRNA synthetase (ILETRS), EC 6.1.1.5
   ATP + L-Isoleucine + tRNA(Ile) → AMP + Diphosphate + L-Isoleucyl-tRNA(Ile)  (cytosol)
   Genes: ILETRS

10. Leucyl-tRNA synthetase (LEUTRS), EC 6.1.1.4
   ATP + L-Leucine + tRNA(Leu) → AMP + Diphosphate + L-Leucyl-tRNA(Leu)  (cytosol)
   Genes: LEUTRS

11. Lysyl-tRNA synthetase (LYSTRS), EC 6.1.1.6
   ATP + L-Lysine + tRNA(Lys) → AMP + Diphosphate + L-Lysine-tRNA (Lys)  (cytosol)
   Genes: LYSTRS

12. Methionyl-tRNA synthetase (METTRS), EC 6.1.1.10
   ATP + L-Methionine + tRNA(Met) → AMP + Diphosphate + L-Methionyl-tRNA (Met)  (cytosol)
   Genes: METTRS

13. Methionyl-tRNA formyltransferase (FMETTRS), EC 2.1.2.9
   10-Formyltetrahydrofolate + L-Methionyl-tRNA (Met) → 5,6,7,8-Tetrahydrofolate + N-Formylmethionyl-tRNA  (cytosol)
   Genes: FMETTRS

14. Phenylalanyl-tRNA synthetase (PHETRS), EC 6.1.1.20
   ATP + L-Phenylalanine + tRNA(Phe) → AMP + Diphosphate + L-Phenylalanyl-tRNA(Phe)  (cytosol)
   Genes: PHETRS

15. Prolyl-tRNA synthetase (PROTRS), EC 6.1.1.15
   ATP + L-Proline + tRNA(Pro) → AMP + Diphosphate + L-Prolyl-tRNA(Pro)  (cytosol)
   Genes: PROTRS

16. Seryl-tRNA synthetase (SERTRS), EC 6.1.1.11
   ATP + L-Serine + tRNA(Ser) → AMP + Diphosphate + L-Seryl-tRNA(Ser)  (cytosol)
   Genes: SERTRS

17. Threonyl-tRNA synthetase (THRTRS), EC 6.1.1.3
   ATP + L-Threonine + tRNA(Thr) → AMP + Diphosphate + L-Threonyl-tRNA(Thr)  (cytosol)
   Genes: THRTRS

18. Tryptophanyl-tRNA synthetase (TRPTRS), EC 6.1.1.2
   ATP + L-Tryptophan + tRNA(Trp) → AMP + Diphosphate + L-Tryptophanyl-tRNA(Trp)  (cytosol)
   Genes: TRPTRS

19. Tyrosyl-tRNA synthetase (TYRTRS), EC 6.1.1.1
   ATP + L-Tyrosine + tRNA(Tyr) → AMP + Diphosphate + L-Tyrosyl-tRNA(Tyr)  (cytosol)
   Genes: TYRTRS

20. Valyl-tRNA synthetase (VALTRS), EC 6.1.1.9
   ATP + L-Valine + tRNA(Val) → AMP + Diphosphate + L-Valyl-tRNA(Val)  (cytosol)
   Genes: VALTRS

Genes: ALATRS, ARGTRS, ASNTRS, ASPTRS, CYSTRS, FMETTRS, GSU3366, GLYTRS, HISTRS, ILETRS, LEUTRS, LYSTRS, METTRS, PHETRS, PROTRS, SERTRS, THRTRS, TRPTRS, TYRTRS, VALTRS